modelSCE_HSA (edkerk/pcSecYeastSpecies): Reactions with no subsystem (part 39 of 132)
Organism: Saccharomyces cerevisiae S288C
21267 reactions and 874 genes.

7479. YJL198W cycle accumulation sec acc kar2p complex (YJL198W_cycle_accumulation_sec_acc_Kar2p_complex)
   220 H2O + 220 ATP + YJL198W_misf2 → 220 H+ + 220 phosphate + 220 ADP + YJL198W_misfolding_acc  (endoplasmic reticulum)

7480. YJL198W ERAD sec Dsk2p Rad23p Uba1p complex (YJL198W_ERAD7C_sec_Dsk2p_Rad23p_Uba1p_complex)
   YJL198W_misf_G6 → YJL198W_misfolding  (cytoplasm)

7481. YJL198W_degradation_misfolding_c
   YJL198W_misfolding → YJL198W_subunit  (cytoplasm)

7482. r_YJL198W_subunit_degradation
   1145 H2O + 1145 ATP + YJL198W_subunit → 1145 H+ + 1145 phosphate + 41 L-glutamate + 23 L-methionine + 75 L-alanine + 26 L-glutamine + 1145 ADP + 47 L-aspartate + 47 L-glycine + 20 L-arginine + 38 L-asparagine + 73 L-serine + 10 L-cysteine + 12 L-histidine + 69 L-isoleucine + 31 L-proline + 52 L-threonine + 12 L-tryptophan + 28 L-tyrosine + 106 L-leucine + 66 L-lysine + 50 L-phenylalanine + 56 L-valine  (cytoplasm)

7483. YJL198W_COPII_TransM_ERGL1B_sec_Sec12p_Sar1p_Sec23p_Sec24p_Bet1p_Bos1p_complex Pre budding complex forming for soluble proteins (YJL198W_COPII_TransM_ERGL1B_sec_Sec12p_Sar1p_Sec23p_Sec24p_Bet1p_Bos1p_complex)
   H2O + GTP + YJL198W → H+ + phosphate + GDP + YJL198W_COP_coated  (endoplasmic reticulum)

7484. YJL198W Mature (YJL198W_Mature)
   YJL198W → YJL198W_mature  (Golgi)

7485. YJL200C folding into m (YJL200C_folding_m)
   YJL200C_peptide → YJL200C_folding  (mitochondrion)

7486. YJL200C Misfolding (YJL200C_misfold_m)
   YJL200C_folding → YJL200C_misfolding  (mitochondrion)

7487. YJL200C Misfolding (YJL200C_degradation_misfolding_m)
   YJL200C_misfolding → YJL200C_subunit  (mitochondrion)

7488. YJL212C_degradation_misfolding_c
   YJL212C_misfolding → YJL212C_subunit  (cytoplasm)

7489. r_YJL212C_subunit_degradation
   1038 H2O + 1038 ATP + YJL212C_subunit → 1038 H+ + 1038 phosphate + 25 L-glutamate + 23 L-methionine + 47 L-alanine + 22 L-glutamine + 1038 ADP + 29 L-aspartate + 47 L-glycine + 26 L-arginine + 46 L-asparagine + 52 L-serine + 12 L-cysteine + 12 L-histidine + 59 L-isoleucine + 43 L-proline + 49 L-threonine + 26 L-tryptophan + 45 L-tyrosine + 71 L-leucine + 42 L-lysine + 60 L-phenylalanine + 64 L-valine  (cytoplasm)

7490. YJL212C M8 GLNG Golgi N linked glycosylation I sec Och1p complex (YJL212C_GLNG_Golgi_N_linked_glycosylation_I_sec_Och1p_complex)
   2 GDP-alpha-D-mannose + YJL212C_M8 → 2 GDP + YJL212C_M8_GNG_G1  (Golgi)

7491. YJL212C M8 GLNG Golgi N linked glycosylation II sec MPOLI complex (YJL212C_GLNG_Golgi_N_linked_glycosylation_II_sec_MPOLI_complex)
   18 GDP-alpha-D-mannose + YJL212C_M8_GNG_G1 → 18 GDP + YJL212C_M8_GNG_G2  (Golgi)

7492. YJL212C M8 GLNG Golgi N linked glycosylation III sec MPoLII complex (YJL212C_GLNG_Golgi_N_linked_glycosylation_III_sec_MPoLII_complex)
   60 GDP-alpha-D-mannose + YJL212C_M8_GNG_G2 → 60 GDP + YJL212C_M8_GNG_G3  (Golgi)

7493. YJL212C M8 GLNG Golgi N linked glycosylation II sec Mnn1p Mnn2p Mnn5p complex (YJL212C_GLNG_Golgi_N_linked_glycosylation_II_sec_Mnn1p_Mnn2p_Mnn5p_complex)
   2 GDP-alpha-D-mannose + YJL212C_M8_GNG_G3 → 2 GDP + YJL212C_M8_GNG_G4  (Golgi)

7494. YJL212C_M8_GNG_G4 Mature (YJL212C_Mature)
   YJL212C_M8_GNG_G4 → YJL212C_M8_GNG_G4_mature  (Golgi)

7495. YJL214W_degradation_misfolding_c
   YJL214W_misfolding → YJL214W_subunit  (cytoplasm)

7496. r_YJL214W_subunit_degradation
   739 H2O + 739 ATP + YJL214W_subunit → 739 H+ + 739 phosphate + 32 L-glutamate + 22 L-methionine + 37 L-alanine + 11 L-glutamine + 739 ADP + 20 L-aspartate + 46 L-glycine + 20 L-arginine + 21 L-asparagine + 47 L-serine + 18 L-cysteine + 4 L-histidine + 40 L-isoleucine + 21 L-proline + 36 L-threonine + 11 L-tryptophan + 27 L-tyrosine + 42 L-leucine + 25 L-lysine + 43 L-phenylalanine + 47 L-valine  (cytoplasm)

7497. YJL214W M8 GLNG Golgi N linked glycosylation I sec Och1p complex (YJL214W_GLNG_Golgi_N_linked_glycosylation_I_sec_Och1p_complex)
   3 GDP-alpha-D-mannose + YJL214W_M8 → 3 GDP + YJL214W_M8_GNG_G1  (Golgi)

7498. YJL214W M8 GLNG Golgi N linked glycosylation II sec MPOLI complex (YJL214W_GLNG_Golgi_N_linked_glycosylation_II_sec_MPOLI_complex)
   27 GDP-alpha-D-mannose + YJL214W_M8_GNG_G1 → 27 GDP + YJL214W_M8_GNG_G2  (Golgi)

7499. YJL214W M8 GLNG Golgi N linked glycosylation III sec MPoLII complex (YJL214W_GLNG_Golgi_N_linked_glycosylation_III_sec_MPoLII_complex)
   90 GDP-alpha-D-mannose + YJL214W_M8_GNG_G2 → 90 GDP + YJL214W_M8_GNG_G3  (Golgi)

7500. YJL214W M8 GLNG Golgi N linked glycosylation II sec Mnn1p Mnn2p Mnn5p complex (YJL214W_GLNG_Golgi_N_linked_glycosylation_II_sec_Mnn1p_Mnn2p_Mnn5p_complex)
   3 GDP-alpha-D-mannose + YJL214W_M8_GNG_G3 → 3 GDP + YJL214W_M8_GNG_G4  (Golgi)

7501. YJL214W_M8_GNG_G4 Mature (YJL214W_Mature)
   YJL214W_M8_GNG_G4 → YJL214W_M8_GNG_G4_mature  (Golgi)

7502. YJL219W_degradation_misfolding_c
   YJL219W_misfolding → YJL219W_subunit  (cytoplasm)

7503. r_YJL219W_subunit_degradation
   737 H2O + 737 ATP + YJL219W_subunit → 737 H+ + 737 phosphate + 19 L-glutamate + 18 L-methionine + 38 L-alanine + 16 L-glutamine + 737 ADP + 21 L-aspartate + 51 L-glycine + 20 L-arginine + 24 L-asparagine + 47 L-serine + 11 L-cysteine + 4 L-histidine + 46 L-isoleucine + 18 L-proline + 42 L-threonine + 13 L-tryptophan + 25 L-tyrosine + 45 L-leucine + 25 L-lysine + 42 L-phenylalanine + 43 L-valine  (cytoplasm)

7504. YJL219W M8 GLNG Golgi N linked glycosylation I sec Och1p complex (YJL219W_GLNG_Golgi_N_linked_glycosylation_I_sec_Och1p_complex)
   2 GDP-alpha-D-mannose + YJL219W_M8 → 2 GDP + YJL219W_M8_GNG_G1  (Golgi)

7505. YJL219W M8 GLNG Golgi N linked glycosylation II sec MPOLI complex (YJL219W_GLNG_Golgi_N_linked_glycosylation_II_sec_MPOLI_complex)
   18 GDP-alpha-D-mannose + YJL219W_M8_GNG_G1 → 18 GDP + YJL219W_M8_GNG_G2  (Golgi)

7506. YJL219W M8 GLNG Golgi N linked glycosylation III sec MPoLII complex (YJL219W_GLNG_Golgi_N_linked_glycosylation_III_sec_MPoLII_complex)
   60 GDP-alpha-D-mannose + YJL219W_M8_GNG_G2 → 60 GDP + YJL219W_M8_GNG_G3  (Golgi)

7507. YJL219W M8 GLNG Golgi N linked glycosylation II sec Mnn1p Mnn2p Mnn5p complex (YJL219W_GLNG_Golgi_N_linked_glycosylation_II_sec_Mnn1p_Mnn2p_Mnn5p_complex)
   2 GDP-alpha-D-mannose + YJL219W_M8_GNG_G3 → 2 GDP + YJL219W_M8_GNG_G4  (Golgi)

7508. YJL219W_M8_GNG_G4 Mature (YJL219W_Mature)
   YJL219W_M8_GNG_G4 → YJL219W_M8_GNG_G4_mature  (Golgi)

7509. YJR001W ERAD misfold sec Kar2p complex (YJR001W_misfold_ERAD_sec_Kar2p_complex)
   15 H2O + 15 ATP + YJR001W → 15 H+ + 15 phosphate + 15 ADP + YJR001W_misf  (endoplasmic reticulum)

7510. YJR001W_ERAD2B
   YJR001W_misf → YJR001W_misf_G1  (endoplasmic reticulum)

7511. YJR001W_ER no real function3 (YJR001W_ERAD3B)
   YJR001W_misf_G1 → YJR001W_misf_G2  (endoplasmic reticulum)

7512. YJR001W_ER no real function4 (YJR001W_ERAD4B)
   YJR001W_misf_G2 → YJR001W_misf_G3  (endoplasmic reticulum)

7513. YJR001W_GPImisfoldII (YJR001W_ERAD5B)
   YJR001W_misf_G3 → YJR001W_misf_G4  (endoplasmic reticulum)

7514. YJR001W_Survaliancecplx formation of misfoled protein_Yos9p_Hrd3p_Hrd1p_Usa1p_Der1p (YJR001W_ERADL_sec_Cue1p_Ubc6p_Ubc7p_Yos9p_Hrd1p_Hrd3p_Der1p_Usa1p_complex)
   YJR001W_misf_G4 → YJR001W_misf_G5  (endoplasmic reticulum)

7515. YJR001W_cycle_accumulation
   YJR001W_misf → YJR001W_misf2  (endoplasmic reticulum)

7516. YJR001W cycle accumulation sec acc kar2p complex (YJR001W_cycle_accumulation_sec_acc_Kar2p_complex)
   150 H2O + 150 ATP + YJR001W_misf2 → 150 H+ + 150 phosphate + 150 ADP + YJR001W_misfolding_acc  (endoplasmic reticulum)

7517. YJR001W ERAD sec Dsk2p Rad23p Uba1p complex (YJR001W_ERAD7C_sec_Dsk2p_Rad23p_Uba1p_complex)
   YJR001W_misf_G6 → YJR001W_misfolding  (cytoplasm)

7518. YJR001W_degradation_misfolding_c
   YJR001W_misfolding → YJR001W_subunit  (cytoplasm)

7519. r_YJR001W_subunit_degradation
   782 H2O + 782 ATP + YJR001W_subunit → 782 H+ + 782 phosphate + 16 L-glutamate + 14 L-methionine + 43 L-alanine + 10 L-glutamine + 782 ADP + 31 L-aspartate + 44 L-glycine + 28 L-arginine + 29 L-asparagine + 54 L-serine + 14 L-cysteine + 8 L-histidine + 51 L-isoleucine + 29 L-proline + 43 L-threonine + 5 L-tryptophan + 12 L-tyrosine + 72 L-leucine + 24 L-lysine + 34 L-phenylalanine + 42 L-valine  (cytoplasm)

7520. YJR001W_COPII_TransM_ERGL1B_sec_Sec12p_Sar1p_Sec23p_Sec24p_Bet1p_Bos1p_complex Pre budding complex forming for soluble proteins (YJR001W_COPII_TransM_ERGL1B_sec_Sec12p_Sar1p_Sec23p_Sec24p_Bet1p_Bos1p_complex)
   H2O + GTP + YJR001W → H+ + phosphate + GDP + YJR001W_COP_coated  (endoplasmic reticulum)

7521. YJR001W Mature (YJR001W_Mature)
   YJR001W → YJR001W_mature  (Golgi)

7522. YJR013W_GPI_the luminal part of the protein is attached to a GPI anchor via a phosphoethanolaminethe luminal part of the protein is attached to a GPI anchor via a phosphoethanolamine_GPIR_complex (YJR013W_GPIRI_sec_GPIR_complex)
   6-O-2-O-((2-aminoethyl)phosphoryl)-alpha-D-mannosyl-(1-2)-{alpha-D-mannosyl-2-O-((2-aminoethyl)phosphoryl)-(1-2)-alpha-D-mannosyl-(1-6)-2-O-((2-aminoethyl)phosphoryl)-alpha-D-mannosyl-(1-4)-alpha-D-glucosaminyl}-O-acyl-1-phosphatidyl-1D-myo-inositol + YJR013W → H2O + YJR013W_GPI_G1  (endoplasmic reticulum)

7523. YJR013W_GPI_removal of the unsaturated acyl chain at the sn-2 position of diacylglycerol to form lyso-GPI_Per1p (YJR013W_GPIRIII_sec_Per1p_complex)
   H2O + YJR013W_GPI_G2 → oleate + YJR013W_GPI_G3  (endoplasmic reticulum)

7524. YJR013W_GPI_C26 saturated acyl chain is transferred to the sn-2 position_Gup1p (YJR013W_GPIRIV_sec_Gup1p_complex)
   hexacosanoyl-CoA + YJR013W_GPI_G3 → H+ + CoA + YJR013W_GPI_G4  (endoplasmic reticulum)

7525. YJR013W GPI G6 ERAD sec Dsk2p Rad23p Uba1p complex (YJR013W_ERAD7C_sec_Dsk2p_Rad23p_Uba1p_complex)
   YJR013W_GPI_G6_misf_G6 → YJR013W_misfolding  (cytoplasm)

7526. YJR013W_degradation_misfolding_c
   YJR013W_misfolding → YJR013W_subunit  (cytoplasm)

7527. r_YJR013W_subunit_degradation
   496 H2O + 496 ATP + YJR013W_subunit → 496 H+ + 496 phosphate + 9 L-glutamate + 7 L-methionine + 16 L-alanine + 13 L-glutamine + 496 ADP + 11 L-aspartate + 23 L-glycine + 14 L-arginine + 21 L-asparagine + 19 L-serine + 6 L-cysteine + 8 L-histidine + 30 L-isoleucine + 13 L-proline + 26 L-threonine + 12 L-tryptophan + 30 L-tyrosine + 54 L-leucine + 18 L-lysine + 29 L-phenylalanine + 24 L-valine  (cytoplasm)

7528. YJR013W_GPI_G6 Mature (YJR013W_Mature)
   YJR013W_GPI_G6 → YJR013W_GPI_G6_mature  (Golgi)

7529. YJR016C folding into m (YJR016C_folding_m)
   YJR016C_peptide → YJR016C_folding  (mitochondrion)

7530. YJR016C Misfolding (YJR016C_misfold_m)
   YJR016C_folding → YJR016C_misfolding  (mitochondrion)

7531. YJR016C Misfolding (YJR016C_degradation_misfolding_m)
   YJR016C_misfolding → YJR016C_subunit  (mitochondrion)

7532. YJR019C folding into m (YJR019C_folding_m)
   YJR019C_peptide → YJR019C_folding  (mitochondrion)

7533. YJR019C Misfolding (YJR019C_misfold_m)
   YJR019C_folding → YJR019C_misfolding  (mitochondrion)

7534. YJR019C Misfolding (YJR019C_degradation_misfolding_m)
   YJR019C_misfolding → YJR019C_subunit  (mitochondrion)

7535. YJR040W ERAD misfold sec Kar2p complex (YJR040W_misfold_ERAD_sec_Kar2p_complex)
   20 H2O + 20 ATP + YJR040W → 20 H+ + 20 phosphate + 20 ADP + YJR040W_misf  (endoplasmic reticulum)

7536. YJR040W_ERAD2B
   YJR040W_misf → YJR040W_misf_G1  (endoplasmic reticulum)

7537. YJR040W_ER no real function3 (YJR040W_ERAD3B)
   YJR040W_misf_G1 → YJR040W_misf_G2  (endoplasmic reticulum)

7538. YJR040W_ER no real function4 (YJR040W_ERAD4B)
   YJR040W_misf_G2 → YJR040W_misf_G3  (endoplasmic reticulum)

7539. YJR040W_GPImisfoldII (YJR040W_ERAD5B)
   YJR040W_misf_G3 → YJR040W_misf_G4  (endoplasmic reticulum)

7540. YJR040W_Survaliancecplx formation of misfoled protein_Yos9p_Hrd3p_Hrd1p_Usa1p_Der1p (YJR040W_ERADL_sec_Cue1p_Ubc6p_Ubc7p_Yos9p_Hrd1p_Hrd3p_Der1p_Usa1p_complex)
   YJR040W_misf_G4 → YJR040W_misf_G5  (endoplasmic reticulum)

7541. YJR040W_cycle_accumulation
   YJR040W_misf → YJR040W_misf2  (endoplasmic reticulum)

7542. YJR040W cycle accumulation sec acc kar2p complex (YJR040W_cycle_accumulation_sec_acc_Kar2p_complex)
   200 H2O + 200 ATP + YJR040W_misf2 → 200 H+ + 200 phosphate + 200 ADP + YJR040W_misfolding_acc  (endoplasmic reticulum)

7543. YJR040W ERAD sec Dsk2p Rad23p Uba1p complex (YJR040W_ERAD7C_sec_Dsk2p_Rad23p_Uba1p_complex)
   YJR040W_misf_G6 → YJR040W_misfolding  (cytoplasm)

7544. YJR040W_degradation_misfolding_c
   YJR040W_misfolding → YJR040W_subunit  (cytoplasm)

7545. r_YJR040W_subunit_degradation
   1012 H2O + 1012 ATP + YJR040W_subunit → 1012 H+ + 1012 phosphate + 52 L-glutamate + 18 L-methionine + 49 L-alanine + 16 L-glutamine + 1012 ADP + 24 L-aspartate + 50 L-glycine + 31 L-arginine + 35 L-asparagine + 58 L-serine + 14 L-cysteine + 13 L-histidine + 68 L-isoleucine + 22 L-proline + 57 L-threonine + 12 L-tryptophan + 30 L-tyrosine + 78 L-leucine + 43 L-lysine + 50 L-phenylalanine + 60 L-valine  (cytoplasm)

7546. YJR040W_COPII_TransM_ERGL1B_sec_Sec12p_Sar1p_Sec23p_Sec24p_Bet1p_Bos1p_complex Pre budding complex forming for soluble proteins (YJR040W_COPII_TransM_ERGL1B_sec_Sec12p_Sar1p_Sec23p_Sec24p_Bet1p_Bos1p_complex)
   H2O + GTP + YJR040W → H+ + phosphate + GDP + YJR040W_COP_coated  (endoplasmic reticulum)

7547. YJR040W Mature (YJR040W_Mature)
   YJR040W → YJR040W_mature  (Golgi)

7548. YJR048W folding into m (YJR048W_folding_m)
   YJR048W_peptide → YJR048W_folding  (mitochondrion)

7549. YJR048W Misfolding (YJR048W_misfold_m)
   YJR048W_folding → YJR048W_misfolding  (mitochondrion)

7550. YJR048W Misfolding (YJR048W_degradation_misfolding_m)
   YJR048W_misfolding → YJR048W_subunit  (mitochondrion)

7551. YJR051W folding into m (YJR051W_folding_m)
   YJR051W_peptide → YJR051W_folding  (mitochondrion)

7552. YJR051W Misfolding (YJR051W_misfold_m)
   YJR051W_folding → YJR051W_misfolding  (mitochondrion)

7553. YJR051W Misfolding (YJR051W_degradation_misfolding_m)
   YJR051W_misfolding → YJR051W_subunit  (mitochondrion)

7554. YJR057W folding into n (YJR057W_folding_n)
   YJR057W_peptide → YJR057W_folding  (nucleus)

7555. YJR057W Misfolding (YJR057W_misfold_n)
   YJR057W_folding → YJR057W_misfolding  (nucleus)

7556. YJR057W Misfolding (YJR057W_degradation_misfolding_n)
   YJR057W_misfolding → YJR057W_subunit  (nucleus)

7557. YJR073C ERAD misfold sec Kar2p complex (YJR073C_misfold_ERAD_sec_Kar2p_complex)
   5 H2O + 5 ATP + YJR073C → 5 H+ + 5 phosphate + 5 ADP + YJR073C_misf  (endoplasmic reticulum)

7558. YJR073C_ERAD2B
   YJR073C_misf → YJR073C_misf_G1  (endoplasmic reticulum)

7559. YJR073C_ER no real function3 (YJR073C_ERAD3B)
   YJR073C_misf_G1 → YJR073C_misf_G2  (endoplasmic reticulum)

7560. YJR073C_ER no real function4 (YJR073C_ERAD4B)
   YJR073C_misf_G2 → YJR073C_misf_G3  (endoplasmic reticulum)

7561. YJR073C_GPImisfoldII (YJR073C_ERAD5B)
   YJR073C_misf_G3 → YJR073C_misf_G4  (endoplasmic reticulum)

7562. YJR073C_Survaliancecplx formation of misfoled protein_Yos9p_Hrd3p_Hrd1p_Usa1p_Der1p (YJR073C_ERADL_sec_Cue1p_Ubc6p_Ubc7p_Yos9p_Hrd1p_Hrd3p_Der1p_Usa1p_complex)
   YJR073C_misf_G4 → YJR073C_misf_G5  (endoplasmic reticulum)

7563. YJR073C_cycle_accumulation
   YJR073C_misf → YJR073C_misf2  (endoplasmic reticulum)

7564. YJR073C cycle accumulation sec acc kar2p complex (YJR073C_cycle_accumulation_sec_acc_Kar2p_complex)
   50 H2O + 50 ATP + YJR073C_misf2 → 50 H+ + 50 phosphate + 50 ADP + YJR073C_misfolding_acc  (endoplasmic reticulum)

7565. YJR073C ERAD sec Dsk2p Rad23p Uba1p complex (YJR073C_ERAD7C_sec_Dsk2p_Rad23p_Uba1p_complex)
   YJR073C_misf_G6 → YJR073C_misfolding  (cytoplasm)

7566. YJR073C_degradation_misfolding_c
   YJR073C_misfolding → YJR073C_subunit  (cytoplasm)

7567. r_YJR073C_subunit_degradation
   267 H2O + 267 ATP + YJR073C_subunit → 267 H+ + 267 phosphate + 9 L-glutamate + 13 L-methionine + 14 L-alanine + 8 L-glutamine + 267 ADP + 5 L-aspartate + 17 L-glycine + 7 L-arginine + 8 L-asparagine + 14 L-serine + 4 L-cysteine + 3 L-histidine + 14 L-isoleucine + 6 L-proline + 11 L-threonine + 3 L-tryptophan + 11 L-tyrosine + 21 L-leucine + 13 L-lysine + 11 L-phenylalanine + 15 L-valine  (cytoplasm)

7568. YJR073C_COPII_TransM_ERGL1B_sec_Sec12p_Sar1p_Sec23p_Sec24p_Bet1p_Bos1p_complex Pre budding complex forming for soluble proteins (YJR073C_COPII_TransM_ERGL1B_sec_Sec12p_Sar1p_Sec23p_Sec24p_Bet1p_Bos1p_complex)
   H2O + GTP + YJR073C → H+ + phosphate + GDP + YJR073C_COP_coated  (endoplasmic reticulum)

7569. YJR073C Mature (YJR073C_Mature)
   YJR073C → YJR073C_mature  (Golgi)

7570. YJR077C folding into m (YJR077C_folding_m)
   YJR077C_peptide → YJR077C_folding  (mitochondrion)

7571. YJR077C Misfolding (YJR077C_misfold_m)
   YJR077C_folding → YJR077C_misfolding  (mitochondrion)

7572. YJR077C Misfolding (YJR077C_degradation_misfolding_m)
   YJR077C_misfolding → YJR077C_subunit  (mitochondrion)

7573. YJR095W folding into m (YJR095W_folding_m)
   YJR095W_peptide → YJR095W_folding  (mitochondrion)

7574. YJR095W Misfolding (YJR095W_misfold_m)
   YJR095W_folding → YJR095W_misfolding  (mitochondrion)

7575. YJR095W Misfolding (YJR095W_degradation_misfolding_m)
   YJR095W_misfolding → YJR095W_subunit  (mitochondrion)

7576. YJR104C_DSB_PDI_BIP_NEFS_complex Formation of folding complex with Kar2ATP and disulfide bond formation (YJR104C_DSB_sec_BIP_NEFS_complex)
   3.875 H2O + 3.875 ATP + YJR104C → 3.875 H+ + 3.875 phosphate + 3.875 ADP + YJR104C_Kar2ATPcplx  (endoplasmic reticulum)

7577. YJR104C DSB ERAD sec Dsk2p Rad23p Uba1p complex (YJR104C_ERAD7C_sec_Dsk2p_Rad23p_Uba1p_complex)
   YJR104C_DSB_misf_G6 → YJR104C_misfolding  (cytoplasm)

7578. YJR104C_degradation_misfolding_c
   YJR104C_misfolding → YJR104C_subunit  (cytoplasm)

7579. r_YJR104C_subunit_degradation
   200 H2O + 200 ATP + YJR104C_subunit → 200 H+ + 200 phosphate + 10 L-glutamate + 3 L-methionine + 13 L-alanine + 3 L-glutamine + 200 ADP + 9 L-aspartate + 22 L-glycine + 4 L-arginine + 8 L-asparagine + 11 L-serine + 2 L-cysteine + 6 L-histidine + 6 L-isoleucine + 8 L-proline + 10 L-threonine + L-tyrosine + 6 L-leucine + 10 L-lysine + 6 L-phenylalanine + 17 L-valine  (cytoplasm)

7580. YJR104C_DSB Mature (YJR104C_Mature)
   YJR104C_DSB → YJR104C_DSB_mature  (Golgi)

7581. YJR105W folding into n (YJR105W_folding_n)
   YJR105W_peptide → YJR105W_folding  (nucleus)

7582. YJR105W Misfolding (YJR105W_misfold_n)
   YJR105W_folding → YJR105W_misfolding  (nucleus)

7583. YJR105W Misfolding (YJR105W_degradation_misfolding_n)
   YJR105W_misfolding → YJR105W_subunit  (nucleus)

7584. YJR121W folding into m (YJR121W_folding_m)
   YJR121W_peptide → YJR121W_folding  (mitochondrion)

7585. YJR121W Misfolding (YJR121W_misfold_m)
   YJR121W_folding → YJR121W_misfolding  (mitochondrion)

7586. YJR121W Misfolding (YJR121W_degradation_misfolding_m)
   YJR121W_misfolding → YJR121W_subunit  (mitochondrion)

7587. YJR131W_DSB_PDI_BIP_NEFS_complex Formation of folding complex with Kar2ATP and disulfide bond formation (YJR131W_DSB_sec_BIP_NEFS_complex)
   13.75 H2O + 13.75 ATP + YJR131W → 13.75 H+ + 13.75 phosphate + 13.75 ADP + YJR131W_Kar2ATPcplx  (endoplasmic reticulum)

7588. YJR131W_degradation_misfolding_c
   YJR131W_misfolding → YJR131W_subunit  (cytoplasm)

7589. r_YJR131W_subunit_degradation
   686 H2O + 686 ATP + YJR131W_subunit → 686 H+ + 686 phosphate + 38 L-glutamate + 16 L-methionine + 22 L-alanine + 14 L-glutamine + 686 ADP + 33 L-aspartate + 36 L-glycine + 24 L-arginine + 21 L-asparagine + 47 L-serine + 5 L-cysteine + 18 L-histidine + 23 L-isoleucine + 19 L-proline + 33 L-threonine + 13 L-tryptophan + 29 L-tyrosine + 60 L-leucine + 27 L-lysine + 27 L-phenylalanine + 24 L-valine  (cytoplasm)

7590. YJR131W DSB M8 GLNG Golgi N linked glycosylation I sec Och1p complex (YJR131W_GLNG_Golgi_N_linked_glycosylation_I_sec_Och1p_complex)
   3 GDP-alpha-D-mannose + YJR131W_DSB_M8 → 3 GDP + YJR131W_DSB_M8_GNG_G1  (Golgi)

7591. YJR131W DSB M8 GLNG Golgi N linked glycosylation II sec MPOLI complex (YJR131W_GLNG_Golgi_N_linked_glycosylation_II_sec_MPOLI_complex)
   27 GDP-alpha-D-mannose + YJR131W_DSB_M8_GNG_G1 → 27 GDP + YJR131W_DSB_M8_GNG_G2  (Golgi)

7592. YJR131W DSB M8 GLNG Golgi N linked glycosylation III sec MPoLII complex (YJR131W_GLNG_Golgi_N_linked_glycosylation_III_sec_MPoLII_complex)
   90 GDP-alpha-D-mannose + YJR131W_DSB_M8_GNG_G2 → 90 GDP + YJR131W_DSB_M8_GNG_G3  (Golgi)

7593. YJR131W DSB M8 GLNG Golgi N linked glycosylation II sec Mnn1p Mnn2p Mnn5p complex (YJR131W_GLNG_Golgi_N_linked_glycosylation_II_sec_Mnn1p_Mnn2p_Mnn5p_complex)
   3 GDP-alpha-D-mannose + YJR131W_DSB_M8_GNG_G3 → 3 GDP + YJR131W_DSB_M8_GNG_G4  (Golgi)

7594. YJR131W_DSB_M8_GNG_G4 Mature (YJR131W_Mature)
   YJR131W_DSB_M8_GNG_G4 → YJR131W_DSB_M8_GNG_G4_mature  (Golgi)

7595. YJR139C folding into n (YJR139C_folding_n)
   YJR139C_peptide → YJR139C_folding  (nucleus)

7596. YJR139C Misfolding (YJR139C_misfold_n)
   YJR139C_folding → YJR139C_misfolding  (nucleus)

7597. YJR139C Misfolding (YJR139C_degradation_misfolding_n)
   YJR139C_misfolding → YJR139C_subunit  (nucleus)

7598. YJR143C_degradation_misfolding_c
   YJR143C_misfolding → YJR143C_subunit  (cytoplasm)

7599. r_YJR143C_subunit_degradation
   990 H2O + 990 ATP + YJR143C_subunit → 990 H+ + 990 phosphate + 39 L-glutamate + 13 L-methionine + 47 L-alanine + 22 L-glutamine + 990 ADP + 37 L-aspartate + 36 L-glycine + 25 L-arginine + 25 L-asparagine + 56 L-serine + 11 L-cysteine + 27 L-histidine + 44 L-isoleucine + 41 L-proline + 40 L-threonine + 23 L-tryptophan + 39 L-tyrosine + 74 L-leucine + 44 L-lysine + 59 L-phenylalanine + 61 L-valine  (cytoplasm)

7600. YJR143C M8 GLNG Golgi N linked glycosylation I sec Och1p complex (YJR143C_GLNG_Golgi_N_linked_glycosylation_I_sec_Och1p_complex)
   GDP-alpha-D-mannose + YJR143C_M8 → GDP + YJR143C_M8_GNG_G1  (Golgi)

7601. YJR143C M8 GLNG Golgi N linked glycosylation II sec MPOLI complex (YJR143C_GLNG_Golgi_N_linked_glycosylation_II_sec_MPOLI_complex)
   9 GDP-alpha-D-mannose + YJR143C_M8_GNG_G1 → 9 GDP + YJR143C_M8_GNG_G2  (Golgi)

7602. YJR143C M8 GLNG Golgi N linked glycosylation III sec MPoLII complex (YJR143C_GLNG_Golgi_N_linked_glycosylation_III_sec_MPoLII_complex)
   30 GDP-alpha-D-mannose + YJR143C_M8_GNG_G2 → 30 GDP + YJR143C_M8_GNG_G3  (Golgi)

7603. YJR143C M8 GLNG Golgi N linked glycosylation II sec Mnn1p Mnn2p Mnn5p complex (YJR143C_GLNG_Golgi_N_linked_glycosylation_II_sec_Mnn1p_Mnn2p_Mnn5p_complex)
   GDP-alpha-D-mannose + YJR143C_M8_GNG_G3 → GDP + YJR143C_M8_GNG_G4  (Golgi)

7604. YJR143C_M8_GNG_G4 Mature (YJR143C_Mature)
   YJR143C_M8_GNG_G4 → YJR143C_M8_GNG_G4_mature  (Golgi)

7605. YJR152W ERAD misfold sec Kar2p complex (YJR152W_misfold_ERAD_sec_Kar2p_complex)
   14 H2O + 14 ATP + YJR152W → 14 H+ + 14 phosphate + 14 ADP + YJR152W_misf  (endoplasmic reticulum)

7606. YJR152W_ERAD2B
   YJR152W_misf → YJR152W_misf_G1  (endoplasmic reticulum)

7607. YJR152W_ER no real function3 (YJR152W_ERAD3B)
   YJR152W_misf_G1 → YJR152W_misf_G2  (endoplasmic reticulum)

7608. YJR152W_ER no real function4 (YJR152W_ERAD4B)
   YJR152W_misf_G2 → YJR152W_misf_G3  (endoplasmic reticulum)

7609. YJR152W_GPImisfoldII (YJR152W_ERAD5B)
   YJR152W_misf_G3 → YJR152W_misf_G4  (endoplasmic reticulum)

7610. YJR152W_Survaliancecplx formation of misfoled protein_Yos9p_Hrd3p_Hrd1p_Usa1p_Der1p (YJR152W_ERADL_sec_Cue1p_Ubc6p_Ubc7p_Yos9p_Hrd1p_Hrd3p_Der1p_Usa1p_complex)
   YJR152W_misf_G4 → YJR152W_misf_G5  (endoplasmic reticulum)

7611. YJR152W_cycle_accumulation
   YJR152W_misf → YJR152W_misf2  (endoplasmic reticulum)

7612. YJR152W cycle accumulation sec acc kar2p complex (YJR152W_cycle_accumulation_sec_acc_Kar2p_complex)
   140 H2O + 140 ATP + YJR152W_misf2 → 140 H+ + 140 phosphate + 140 ADP + YJR152W_misfolding_acc  (endoplasmic reticulum)

7613. YJR152W ERAD sec Dsk2p Rad23p Uba1p complex (YJR152W_ERAD7C_sec_Dsk2p_Rad23p_Uba1p_complex)
   YJR152W_misf_G6 → YJR152W_misfolding  (cytoplasm)

7614. YJR152W_degradation_misfolding_c
   YJR152W_misfolding → YJR152W_subunit  (cytoplasm)

7615. r_YJR152W_subunit_degradation
   705 H2O + 705 ATP + YJR152W_subunit → 705 H+ + 705 phosphate + 27 L-glutamate + 19 L-methionine + 49 L-alanine + 13 L-glutamine + 705 ADP + 18 L-aspartate + 29 L-glycine + 18 L-arginine + 25 L-asparagine + 45 L-serine + 8 L-cysteine + 6 L-histidine + 47 L-isoleucine + 19 L-proline + 28 L-threonine + 12 L-tryptophan + 23 L-tyrosine + 54 L-leucine + 34 L-lysine + 31 L-phenylalanine + 39 L-valine  (cytoplasm)

7616. YJR152W_COPII_TransM_ERGL1B_sec_Sec12p_Sar1p_Sec23p_Sec24p_Bet1p_Bos1p_complex Pre budding complex forming for soluble proteins (YJR152W_COPII_TransM_ERGL1B_sec_Sec12p_Sar1p_Sec23p_Sec24p_Bet1p_Bos1p_complex)
   H2O + GTP + YJR152W → H+ + phosphate + GDP + YJR152W_COP_coated  (endoplasmic reticulum)

7617. YJR152W Mature (YJR152W_Mature)
   YJR152W → YJR152W_mature  (Golgi)

7618. YJR153W_degradation_misfolding_c
   YJR153W_misfolding → YJR153W_subunit  (cytoplasm)

7619. r_YJR153W_subunit_degradation
   445 H2O + 445 ATP + YJR153W_subunit → 445 H+ + 445 phosphate + 5 L-glutamate + 3 L-methionine + 13 L-alanine + 7 L-glutamine + 445 ADP + 19 L-aspartate + 46 L-glycine + 5 L-arginine + 24 L-asparagine + 48 L-serine + 8 L-cysteine + 5 L-histidine + 28 L-isoleucine + 7 L-proline + 35 L-threonine + 6 L-tryptophan + 7 L-tyrosine + 19 L-leucine + 23 L-lysine + 8 L-phenylalanine + 28 L-valine  (cytoplasm)

7620. YJR153W M8 GLNG Golgi N linked glycosylation I sec Och1p complex (YJR153W_GLNG_Golgi_N_linked_glycosylation_I_sec_Och1p_complex)
   2 GDP-alpha-D-mannose + YJR153W_M8 → 2 GDP + YJR153W_M8_GNG_G1  (Golgi)

7621. YJR153W M8 GLNG Golgi N linked glycosylation II sec MPOLI complex (YJR153W_GLNG_Golgi_N_linked_glycosylation_II_sec_MPOLI_complex)
   18 GDP-alpha-D-mannose + YJR153W_M8_GNG_G1 → 18 GDP + YJR153W_M8_GNG_G2  (Golgi)

7622. YJR153W M8 GLNG Golgi N linked glycosylation III sec MPoLII complex (YJR153W_GLNG_Golgi_N_linked_glycosylation_III_sec_MPoLII_complex)
   60 GDP-alpha-D-mannose + YJR153W_M8_GNG_G2 → 60 GDP + YJR153W_M8_GNG_G3  (Golgi)

7623. YJR153W M8 GLNG Golgi N linked glycosylation II sec Mnn1p Mnn2p Mnn5p complex (YJR153W_GLNG_Golgi_N_linked_glycosylation_II_sec_Mnn1p_Mnn2p_Mnn5p_complex)
   2 GDP-alpha-D-mannose + YJR153W_M8_GNG_G3 → 2 GDP + YJR153W_M8_GNG_G4  (Golgi)

7624. YJR153W_M8_GNG_G4 Mature (YJR153W_Mature)
   YJR153W_M8_GNG_G4 → YJR153W_M8_GNG_G4_mature  (Golgi)

7625. YJR158W ERAD misfold sec Kar2p complex (YJR158W_misfold_ERAD_sec_Kar2p_complex)
   14 H2O + 14 ATP + YJR158W → 14 H+ + 14 phosphate + 14 ADP + YJR158W_misf  (endoplasmic reticulum)

7626. YJR158W_ERAD2B
   YJR158W_misf → YJR158W_misf_G1  (endoplasmic reticulum)

7627. YJR158W_ER no real function3 (YJR158W_ERAD3B)
   YJR158W_misf_G1 → YJR158W_misf_G2  (endoplasmic reticulum)

7628. YJR158W_ER no real function4 (YJR158W_ERAD4B)
   YJR158W_misf_G2 → YJR158W_misf_G3  (endoplasmic reticulum)

7629. YJR158W_GPImisfoldII (YJR158W_ERAD5B)
   YJR158W_misf_G3 → YJR158W_misf_G4  (endoplasmic reticulum)

7630. YJR158W_Survaliancecplx formation of misfoled protein_Yos9p_Hrd3p_Hrd1p_Usa1p_Der1p (YJR158W_ERADL_sec_Cue1p_Ubc6p_Ubc7p_Yos9p_Hrd1p_Hrd3p_Der1p_Usa1p_complex)
   YJR158W_misf_G4 → YJR158W_misf_G5  (endoplasmic reticulum)

7631. YJR158W_cycle_accumulation
   YJR158W_misf → YJR158W_misf2  (endoplasmic reticulum)

7632. YJR158W cycle accumulation sec acc kar2p complex (YJR158W_cycle_accumulation_sec_acc_Kar2p_complex)
   140 H2O + 140 ATP + YJR158W_misf2 → 140 H+ + 140 phosphate + 140 ADP + YJR158W_misfolding_acc  (endoplasmic reticulum)

7633. YJR158W ERAD sec Dsk2p Rad23p Uba1p complex (YJR158W_ERAD7C_sec_Dsk2p_Rad23p_Uba1p_complex)
   YJR158W_misf_G6 → YJR158W_misfolding  (cytoplasm)

7634. YJR158W_degradation_misfolding_c
   YJR158W_misfolding → YJR158W_subunit  (cytoplasm)

7635. r_YJR158W_subunit_degradation
   737 H2O + 737 ATP + YJR158W_subunit → 737 H+ + 737 phosphate + 28 L-glutamate + 17 L-methionine + 39 L-alanine + 14 L-glutamine + 737 ADP + 15 L-aspartate + 52 L-glycine + 17 L-arginine + 18 L-asparagine + 46 L-serine + 14 L-cysteine + 6 L-histidine + 42 L-isoleucine + 24 L-proline + 27 L-threonine + 13 L-tryptophan + 26 L-tyrosine + 52 L-leucine + 30 L-lysine + 42 L-phenylalanine + 46 L-valine  (cytoplasm)

7636. YJR158W_COPII_TransM_ERGL1B_sec_Sec12p_Sar1p_Sec23p_Sec24p_Bet1p_Bos1p_complex Pre budding complex forming for soluble proteins (YJR158W_COPII_TransM_ERGL1B_sec_Sec12p_Sar1p_Sec23p_Sec24p_Bet1p_Bos1p_complex)
   H2O + GTP + YJR158W → H+ + phosphate + GDP + YJR158W_COP_coated  (endoplasmic reticulum)

7637. YJR158W Mature (YJR158W_Mature)
   YJR158W → YJR158W_mature  (Golgi)

7638. YJR160C ERAD misfold sec Kar2p complex (YJR160C_misfold_ERAD_sec_Kar2p_complex)
   15 H2O + 15 ATP + YJR160C → 15 H+ + 15 phosphate + 15 ADP + YJR160C_misf  (endoplasmic reticulum)

7639. YJR160C_ERAD2B
   YJR160C_misf → YJR160C_misf_G1  (endoplasmic reticulum)

7640. YJR160C_ER no real function3 (YJR160C_ERAD3B)
   YJR160C_misf_G1 → YJR160C_misf_G2  (endoplasmic reticulum)

7641. YJR160C_ER no real function4 (YJR160C_ERAD4B)
   YJR160C_misf_G2 → YJR160C_misf_G3  (endoplasmic reticulum)

7642. YJR160C_GPImisfoldII (YJR160C_ERAD5B)
   YJR160C_misf_G3 → YJR160C_misf_G4  (endoplasmic reticulum)

7643. YJR160C_Survaliancecplx formation of misfoled protein_Yos9p_Hrd3p_Hrd1p_Usa1p_Der1p (YJR160C_ERADL_sec_Cue1p_Ubc6p_Ubc7p_Yos9p_Hrd1p_Hrd3p_Der1p_Usa1p_complex)
   YJR160C_misf_G4 → YJR160C_misf_G5  (endoplasmic reticulum)

7644. YJR160C_cycle_accumulation
   YJR160C_misf → YJR160C_misf2  (endoplasmic reticulum)

7645. YJR160C cycle accumulation sec acc kar2p complex (YJR160C_cycle_accumulation_sec_acc_Kar2p_complex)
   150 H2O + 150 ATP + YJR160C_misf2 → 150 H+ + 150 phosphate + 150 ADP + YJR160C_misfolding_acc  (endoplasmic reticulum)

7646. YJR160C ERAD sec Dsk2p Rad23p Uba1p complex (YJR160C_ERAD7C_sec_Dsk2p_Rad23p_Uba1p_complex)
   YJR160C_misf_G6 → YJR160C_misfolding  (cytoplasm)

7647. YJR160C_degradation_misfolding_c
   YJR160C_misfolding → YJR160C_subunit  (cytoplasm)

7648. r_YJR160C_subunit_degradation
   782 H2O + 782 ATP + YJR160C_subunit → 782 H+ + 782 phosphate + 32 L-glutamate + 13 L-methionine + 46 L-alanine + 14 L-glutamine + 782 ADP + 25 L-aspartate + 44 L-glycine + 22 L-arginine + 19 L-asparagine + 50 L-serine + 18 L-cysteine + 4 L-histidine + 42 L-isoleucine + 23 L-proline + 39 L-threonine + 16 L-tryptophan + 24 L-tyrosine + 61 L-leucine + 40 L-lysine + 38 L-phenylalanine + 33 L-valine  (cytoplasm)

7649. YJR160C_COPII_TransM_ERGL1B_sec_Sec12p_Sar1p_Sec23p_Sec24p_Bet1p_Bos1p_complex Pre budding complex forming for soluble proteins (YJR160C_COPII_TransM_ERGL1B_sec_Sec12p_Sar1p_Sec23p_Sec24p_Bet1p_Bos1p_complex)
   H2O + GTP + YJR160C → H+ + phosphate + GDP + YJR160C_COP_coated  (endoplasmic reticulum)

7650. YJR160C Mature (YJR160C_Mature)
   YJR160C → YJR160C_mature  (Golgi)

7651. YKL004W_degradation_misfolding_c
   YKL004W_misfolding → YKL004W_subunit  (cytoplasm)

7652. r_YKL004W_subunit_degradation
   521 H2O + 521 ATP + YKL004W_subunit → 521 H+ + 521 phosphate + 8 L-glutamate + 11 L-methionine + 29 L-alanine + 7 L-glutamine + 521 ADP + 20 L-aspartate + 19 L-glycine + 8 L-arginine + 14 L-asparagine + 39 L-serine + 7 L-cysteine + 9 L-histidine + 25 L-isoleucine + 29 L-proline + 25 L-threonine + 10 L-tryptophan + 22 L-tyrosine + 47 L-leucine + 13 L-lysine + 36 L-phenylalanine + 24 L-valine  (cytoplasm)

7653. YKL004W M8 GLNG Golgi N linked glycosylation I sec Och1p complex (YKL004W_GLNG_Golgi_N_linked_glycosylation_I_sec_Och1p_complex)
   GDP-alpha-D-mannose + YKL004W_M8 → GDP + YKL004W_M8_GNG_G1  (Golgi)

7654. YKL004W M8 GLNG Golgi N linked glycosylation II sec MPOLI complex (YKL004W_GLNG_Golgi_N_linked_glycosylation_II_sec_MPOLI_complex)
   9 GDP-alpha-D-mannose + YKL004W_M8_GNG_G1 → 9 GDP + YKL004W_M8_GNG_G2  (Golgi)

7655. YKL004W M8 GLNG Golgi N linked glycosylation III sec MPoLII complex (YKL004W_GLNG_Golgi_N_linked_glycosylation_III_sec_MPoLII_complex)
   30 GDP-alpha-D-mannose + YKL004W_M8_GNG_G2 → 30 GDP + YKL004W_M8_GNG_G3  (Golgi)

7656. YKL004W M8 GLNG Golgi N linked glycosylation II sec Mnn1p Mnn2p Mnn5p complex (YKL004W_GLNG_Golgi_N_linked_glycosylation_II_sec_Mnn1p_Mnn2p_Mnn5p_complex)
   GDP-alpha-D-mannose + YKL004W_M8_GNG_G3 → GDP + YKL004W_M8_GNG_G4  (Golgi)

7657. YKL004W_M8_GNG_G4 Mature (YKL004W_Mature)
   YKL004W_M8_GNG_G4 → YKL004W_M8_GNG_G4_mature  (Golgi)

7658. YKL004W M8 GNG G4 mature transportFromGolgiToOthercompartment (YKL004W_transportFromGolgiToOthercompartment)
   YKL004W_M8_GNG_G4_mature → YKL004W_folding  (Golgi)

7659. YKL008C_degradation_misfolding_c
   YKL008C_misfolding → YKL008C_subunit  (cytoplasm)

7660. r_YKL008C_subunit_degradation
   543 H2O + 543 ATP + YKL008C_subunit → 543 H+ + 543 phosphate + 13 L-glutamate + 13 L-methionine + 21 L-alanine + 11 L-glutamine + 543 ADP + 20 L-aspartate + 16 L-glycine + 23 L-arginine + 16 L-asparagine + 34 L-serine + 4 L-cysteine + 10 L-histidine + 33 L-isoleucine + 14 L-proline + 30 L-threonine + 10 L-tryptophan + 23 L-tyrosine + 43 L-leucine + 25 L-lysine + 35 L-phenylalanine + 25 L-valine  (cytoplasm)

7661. YKL008C M8 GLNG Golgi N linked glycosylation I sec Och1p complex (YKL008C_GLNG_Golgi_N_linked_glycosylation_I_sec_Och1p_complex)
   GDP-alpha-D-mannose + YKL008C_M8 → GDP + YKL008C_M8_GNG_G1  (Golgi)

7662. YKL008C M8 GLNG Golgi N linked glycosylation II sec MPOLI complex (YKL008C_GLNG_Golgi_N_linked_glycosylation_II_sec_MPOLI_complex)
   9 GDP-alpha-D-mannose + YKL008C_M8_GNG_G1 → 9 GDP + YKL008C_M8_GNG_G2  (Golgi)

7663. YKL008C M8 GLNG Golgi N linked glycosylation III sec MPoLII complex (YKL008C_GLNG_Golgi_N_linked_glycosylation_III_sec_MPoLII_complex)
   30 GDP-alpha-D-mannose + YKL008C_M8_GNG_G2 → 30 GDP + YKL008C_M8_GNG_G3  (Golgi)

7664. YKL008C M8 GLNG Golgi N linked glycosylation II sec Mnn1p Mnn2p Mnn5p complex (YKL008C_GLNG_Golgi_N_linked_glycosylation_II_sec_Mnn1p_Mnn2p_Mnn5p_complex)
   GDP-alpha-D-mannose + YKL008C_M8_GNG_G3 → GDP + YKL008C_M8_GNG_G4  (Golgi)

7665. YKL008C_M8_GNG_G4 Mature (YKL008C_Mature)
   YKL008C_M8_GNG_G4 → YKL008C_M8_GNG_G4_mature  (Golgi)

7666. YKL016C folding into m (YKL016C_folding_m)
   YKL016C_peptide → YKL016C_folding  (mitochondrion)

7667. YKL016C Misfolding (YKL016C_misfold_m)
   YKL016C_folding → YKL016C_misfolding  (mitochondrion)

7668. YKL016C Misfolding (YKL016C_degradation_misfolding_m)
   YKL016C_misfolding → YKL016C_subunit  (mitochondrion)

7669. YKL026C folding into m (YKL026C_folding_m)
   YKL026C_peptide → YKL026C_folding  (mitochondrion)

7670. YKL026C Misfolding (YKL026C_misfold_m)
   YKL026C_folding → YKL026C_misfolding  (mitochondrion)

7671. YKL026C Misfolding (YKL026C_degradation_misfolding_m)
   YKL026C_misfolding → YKL026C_subunit  (mitochondrion)

7672. YKL029C folding into m (YKL029C_folding_m)
   YKL029C_peptide → YKL029C_folding  (mitochondrion)

7673. YKL029C Misfolding (YKL029C_misfold_m)
   YKL029C_folding → YKL029C_misfolding  (mitochondrion)

7674. YKL029C Misfolding (YKL029C_degradation_misfolding_m)
   YKL029C_misfolding → YKL029C_subunit  (mitochondrion)

7675. YKL055C folding into m (YKL055C_folding_m)
   YKL055C_peptide → YKL055C_folding  (mitochondrion)

7676. YKL055C Misfolding (YKL055C_misfold_m)
   YKL055C_folding → YKL055C_misfolding  (mitochondrion)

7677. YKL055C Misfolding (YKL055C_degradation_misfolding_m)
   YKL055C_misfolding → YKL055C_subunit  (mitochondrion)

7678. YKL080W ERAD misfold sec Kar2p complex (YKL080W_misfold_ERAD_sec_Kar2p_complex)
   10 H2O + 10 ATP + YKL080W → 10 H+ + 10 phosphate + 10 ADP + YKL080W_misf  (endoplasmic reticulum)

7679. YKL080W_ERAD2B
   YKL080W_misf → YKL080W_misf_G1  (endoplasmic reticulum)

7680. YKL080W_ER no real function3 (YKL080W_ERAD3B)
   YKL080W_misf_G1 → YKL080W_misf_G2  (endoplasmic reticulum)

7681. YKL080W_ER no real function4 (YKL080W_ERAD4B)
   YKL080W_misf_G2 → YKL080W_misf_G3  (endoplasmic reticulum)

7682. YKL080W_GPImisfoldII (YKL080W_ERAD5B)
   YKL080W_misf_G3 → YKL080W_misf_G4  (endoplasmic reticulum)

7683. YKL080W_Survaliancecplx formation of misfoled protein_Yos9p_Hrd3p_Hrd1p_Usa1p_Der1p (YKL080W_ERADL_sec_Cue1p_Ubc6p_Ubc7p_Yos9p_Hrd1p_Hrd3p_Der1p_Usa1p_complex)
   YKL080W_misf_G4 → YKL080W_misf_G5  (endoplasmic reticulum)

7684. YKL080W_cycle_accumulation
   YKL080W_misf → YKL080W_misf2  (endoplasmic reticulum)

7685. YKL080W cycle accumulation sec acc kar2p complex (YKL080W_cycle_accumulation_sec_acc_Kar2p_complex)
   100 H2O + 100 ATP + YKL080W_misf2 → 100 H+ + 100 phosphate + 100 ADP + YKL080W_misfolding_acc  (endoplasmic reticulum)

7686. YKL080W ERAD sec Dsk2p Rad23p Uba1p complex (YKL080W_ERAD7C_sec_Dsk2p_Rad23p_Uba1p_complex)
   YKL080W_misf_G6 → YKL080W_misfolding  (cytoplasm)

7687. YKL080W_degradation_misfolding_c
   YKL080W_misfolding → YKL080W_subunit  (cytoplasm)

7688. r_YKL080W_subunit_degradation
   509 H2O + 509 ATP + YKL080W_subunit → 509 H+ + 509 phosphate + 28 L-glutamate + 5 L-methionine + 31 L-alanine + 13 L-glutamine + 509 ADP + 21 L-aspartate + 13 L-glycine + 12 L-arginine + 24 L-asparagine + 32 L-serine + L-cysteine + 7 L-histidine + 28 L-isoleucine + 16 L-proline + 22 L-threonine + 3 L-tryptophan + 14 L-tyrosine + 40 L-leucine + 34 L-lysine + 21 L-phenylalanine + 28 L-valine  (cytoplasm)

7689. YKL080W_s_COPII_normal_ERGL1A_sec_Sec12p_Sar1p_Sec23p_Sec24p_Erv29p_Bet1p_Bos1p_complex Pre budding complex forming for soluble proteins (YKL080W_COPII_normal_ERGL1A_sec_Sec12p_Sar1p_Sec23p_Sec24p_Erv29p_Bet1p_Bos1p_complex)
   H2O + GTP + YKL080W → H+ + phosphate + GDP + YKL080W_COP_coated  (endoplasmic reticulum)

7690. YKL080W Mature (YKL080W_Mature)
   YKL080W → YKL080W_mature  (Golgi)

7691. YKL085W folding into m (YKL085W_folding_m)
   YKL085W_peptide → YKL085W_folding  (mitochondrion)

7692. YKL085W Misfolding (YKL085W_misfold_m)
   YKL085W_folding → YKL085W_misfolding  (mitochondrion)

7693. YKL085W Misfolding (YKL085W_degradation_misfolding_m)
   YKL085W_misfolding → YKL085W_subunit  (mitochondrion)

7694. YKL087C folding into m (YKL087C_folding_m)
   YKL087C_peptide → YKL087C_folding  (mitochondrion)

7695. YKL087C Misfolding (YKL087C_misfold_m)
   YKL087C_folding → YKL087C_misfolding  (mitochondrion)

7696. YKL087C Misfolding (YKL087C_degradation_misfolding_m)
   YKL087C_misfolding → YKL087C_subunit  (mitochondrion)